SRR22360846_bin.1 (ParkinsonLab/Chicken_microbiome): resorcinol degradation
Organism: an organism or community that the file does not name
3 reactions and 1 gene.

1. 3-oxoadipate:NAD+ oxidoreductase (rxn02141_c0), EC 1.3.1.32
   H+ + NADH + Maleylacetate → NAD + 3-Oxoadipate  (cytosol)
   Genes: k141_73194_12481_11060

2. 3-oxoadipate:NADP+ oxidoreductase (rxn02142_c0), EC 1.3.1.32
   H+ + NADPH + Maleylacetate → NADP + 3-Oxoadipate  (cytosol)
   Genes: k141_73194_12481_11060

3. maleylacetate reductase (rxn16086_c0), EC 1.3.1.32
   H+ + NADH + 5-Methylmaleylacetate → NAD + 2-Methyl-3-oxoadipate  (cytosol)
   Genes: k141_73194_12481_11060